One subsystem of . (ModelSEED/MicrobiomeNotebooks), a genome-scale metabolic model of Coprococcus comes ATCC 27758: 11 reactions and 12 genes.
The model file names no subsystems; reactions are grouped by the subsystem or pathway that their identifiers have in BiGG, VMH, KEGG or MetaCyc, so a group may be only a fragment of its pathway.

1. 5-Amino-2-oxopentanoate:2-oxoglutarate aminotransferase, EC 2.6.1.9
   2-Oxoglutarate + L-histidinol-phosphate ⇌ L-Glutamate + imidazole acetol-phosphate  (cytosol)
   Genes: GDGJDA_05580 or GDGJDA_10825

2. 1-(5-phospho-D-ribosyl)-ATP:diphosphate phospho-alpha-D-ribosyl-transferase, EC 2.4.2.17
   ATP + PRPP → PPi + H+ + Phosphoribosyl-ATP  (cytosol)
   Genes: GDGJDA_07765 or GDGJDA_07760 or GDGJDA_07765

3. Phosphoribosyl-ATP pyrophosphohydrolase, EC 3.6.1.31
   H2O + Phosphoribosyl-ATP → PPi + 2 H+ + Phosphoribosyl-AMP  (cytosol)
   Genes: GDGJDA_07780

4. 1-(5-phospho-D-ribosyl)-AMP 1,6-hydrolase, EC 3.5.4.19
   H2O + Phosphoribosyl-AMP ⇌ phosphoribosylformiminoaicar-phosphate  (cytosol)
   Genes: GDGJDA_07780

5. N-(5'-Phospho-D-ribosylformimino)-5-amino-1- (5''-phospho-D-ribosyl)-4-imidazolecarboxamide ketol-isomerase, EC 5.3.1.16
   H+ + phosphoribosylformiminoaicar-phosphate ⇌ phosphoribulosylformimino-AICAR-phosphate  (cytosol)
   Genes: GDGJDA_11115

6. Imidazole-glycerol-3-phosphate synthase, EC 2.4.2.-, 4.1.3.-, 4.3.2.10
   L-Glutamine + phosphoribulosylformimino-AICAR-phosphate → L-Glutamate + 2 H+ + D-erythro-imidazol-glycerol-phosphate + AICAR  (cytosol)
   Genes: GDGJDA_03320 and GDGJDA_03315 and GDGJDA_03320

7. D-erythro-1-(Imidazol-4-yl)glycerol 3-phosphate hydro-lyase, EC 4.2.1.19
   D-erythro-imidazol-glycerol-phosphate → H2O + imidazole acetol-phosphate  (cytosol)
   Genes: GDGJDA_07775

8. L-Histidinol-phosphate phosphohydrolase, EC 3.1.3.15
   H2O + L-histidinol-phosphate → Phosphate + L-Histidinol  (cytosol)
   Genes: GDGJDA_06800

9. L-Histidinol:NAD+ oxidoreductase, EC 1.1.1.23
   NAD + L-Histidinol ⇌ NADH + H+ + L-Histidinal  (cytosol)
   Genes: GDGJDA_07770

10. L-Histidinal:NAD+ oxidoreductase, EC 1.1.1.23
   H2O + NAD + L-Histidinal → NADH + 2 H+ + L-Histidine  (cytosol)
   Genes: GDGJDA_07770

11. Imidazole acetaldehyde:NAD+ oxidoreductase, EC 1.2.1.3
   H2O + NAD + Imidazole acetaldehyde → NADH + 2 H+ + 4-Imidazoleacetate  (cytosol)
   Genes: GDGJDA_09615

Genes: GDGJDA_05580, GDGJDA_10825, GDGJDA_07765, GDGJDA_07760, GDGJDA_06800, GDGJDA_07770, GDGJDA_07780, GDGJDA_11115, GDGJDA_03320, GDGJDA_03315, GDGJDA_09615, GDGJDA_07775

Subsystem: Histidine metabolism